One subsystem of Path2Models BMID000000140293, a genome-scale metabolic model of Cellvibrio japonicus (strain Ueda107): 2 reactions and 3 genes.
The model assigns no subsystems; reactions are grouped by the KEGG pathway of their KEGG reaction, so a group may be only a fragment of its pathway. Arrows are two-way because the pipeline did not curate directions.

1. Penicillin hydrolase, EC 3.5.2.6
   H2O + penicillin ⇌ penicilloic acid  (intracellular)
   Genes: CJA_3110 or CJA_3564

2. Penicillin amidohydrolase, EC 3.5.1.11
   H2O + penicillin ⇌ 6-aminopenicillanic acid zwitterion + fatty acid anion  (intracellular)
   Genes: MetaCyc_GHIT_1855_MONOMER

Subsystem: Penicillin and cephalosporin biosynthesis